Arginine and proline metabolism in Bacillus cereus AH676
Subsystem of AGORA2 Bacillus cereus AH676, a genome-scale metabolic model of Bacillus cereus AH676, version 2.01. It holds 48 reactions and 82 genes.

1. 5-deoxyadenosine nuclosidase
   5-Deoxyadenosine + H2O => 5-deoxyribose + Adenine  (cytosol)

2. acetylornithine transaminase, EC 2.6.1.11
   N(2)-acetyl-L-ornithine + 2-Oxoglutarate <=> 2-acetamido-5-oxopentanoate + L-glutamate  (cytosol)
   Genes: 526991.3.1625_7.peg
   MetaNetX MNXR30610

3. glutamate 5-kinase, EC 2.7.2.11
   ATP + L-glutamate => ADP + L-Glutamate 5-phosphate  (cytosol)
   Genes: 526991.3.416.peg
   MetaNetX MNXR32778

4. Glutamate-5-semialdehyde dehydrogenase, reversible, EC 1.2.1.41
   L-Glutamate 5-phosphate + H+ + NADPH <=> L-Glutamate 5-semialdehyde + NADP+ + phosphate  (cytosol)
   Genes: 526991.3.415.peg
   MetaNetX MNXR2454

5. ornithine transacetylase, EC 2.3.1.35
   N(2)-acetyl-L-ornithine + L-glutamate <=> N-acetyl-L-glutamate(2-) + Ornithine  (cytosol)
   Genes: 526991.3.5534_17.peg
   MetaNetX MNXR32051

6. acetylglutamate kinase, EC 2.7.2.8
   N-acetyl-L-glutamate(2-) + ATP => N-acetyl-L-gamma-glutamyl phosphate(3-) + ADP  (cytosol)
   Genes: 526991.3.1626_19_1.peg
   MetaNetX MNXR382

7. L-Arginine:glycine amidinotransferase
   4-Aminobutanoate + L-arginine <=> 4-Guanidinobutanoate + Ornithine  (cytosol)
   Genes: BCERE0027_RS03250 or WP_000667670.1 or BCERE0027_RS15525

8. 4-Guanidinobutanoate amidinohydrolase
   4-Guanidinobutanoate + H2O <=> 4-Aminobutanoate + Urea  (cytosol)
   Genes: BCERE0027_RS20790

9. ornithine cyclodeaminase, EC 4.3.1.12
   Ornithine => Ammonium + L-proline  (cytosol)
   Genes: 526991.3.3778.peg
   MetaNetX MNXR83536

10. L-ProlineNADP+ 5-oxidoreductase, EC 1.5.1.2
   NADP+ + L-proline <=> 1-Pyrroline-5-carboxylate + 2 H+ + NADPH  (cytosol)
   Genes: (BCERE0027_RS13780 or BCERE0027_RS14345 or WP_000360723.1 or WP_001041290.1 or WP_000956252.1 or BCERE0027_RS00955) or BCERE0027_RS20390
   MetaNetX MNXR7299

11. L-Proline,2-oxoglutarate:oxygen oxidoreductase (4-hydroxylating), EC 1.14.11.2
   2-Oxoglutarate + O2 + L-proline => trans-4-hydroxy-L-proline + CO2 + Succinate  (cytosol)
   Genes: BCERE0027_RS19830
   MetaNetX MNXR84019

12. trans-4-Hydroxy-L-proline 2-epimerase, EC 5.1.1.8
   trans-4-hydroxy-L-proline <=> cis-4-Hydroxy-D-proline  (cytosol)
   Genes: BCERE0027_RS13035
   MetaNetX MNXR85052

13. cis-4-Hydroxy-D-proline:oxygen oxidoreductase (deaminating), EC 1.4.3.3
   cis-4-Hydroxy-D-proline + O2 => 1-Pyrroline-4-hydroxy-2-carboxylate + Hydrogen peroxide + H+  (cytosol)
   Genes: BCERE0027_RS13040
   MetaNetX MNXR5468

14. 1-Pyrroline-4-hydroxy-2-carboxylate aminohydrolase (decyclizing), EC 3.5.4.22
   1-Pyrroline-4-hydroxy-2-carboxylate + H2O + H+ <=> 2,5-Dioxopentanoate + Ammonium  (cytosol)
   Genes: BCERE0027_RS13025 or (BCERE0027_RS15450 or BCERE0027_RS18795)
   MetaNetX MNXR93752

15. Proline dehydrogenase (trans-4-Hydroxy-L-proline), EC 1.5.99.8
   trans-4-hydroxy-L-proline + FAD <=> L-1-Pyrroline-3-hydroxy-5-carboxylate + FADH2 + H+  (cytosol)
   Genes: BCERE0027_RS23765
   MetaNetX MNXR85051

16. L-ProlineNAD+ 5-Oxidoreductase, EC 1.5.1.2, 1.5.99.8
   NAD+ + L-proline => 1-Pyrroline-5-carboxylate + 2 H+ + NADH  (cytosol)
   Genes: BCERE0027_RS00955 or WP_000956252.1 or WP_001041290.1 or WP_000360723.1 or BCERE0027_RS14345 or BCERE0027_RS13780
   Rhea 14108; KEGG R01248; MetaNetX MNXR102303

17. Proline Dehydrogenase, EC 1.5.-.-, 1.5.99.8
   FAD + L-proline => 1-Pyrroline-5-carboxylate + FADH2 + H+  (cytosol)
   Genes: BCERE0027_RS23765
   KEGG R10507; MetaNetX MNXR103187

18. proline racemase, EC 5.1.1.4
   L-proline <=> D-proline  (cytosol)
   Genes: (WP_000868669.1 or WP_001025567.1) or BCERE0027_RS13035
   MetaNetX MNXR5681

19. ornithine transaminase, EC 2.6.1.13
   2-Oxoglutarate + Ornithine => L-Glutamate 5-semialdehyde + L-glutamate  (cytosol)
   Genes: BCERE0027_RS05575
   MetaNetX MNXR32050

20. Adenosylmethionine Decarboxylase, EC 4.1.1.50
   S-Adenosyl-L-methionine + H+ => S-Adenosylmethioninamine + CO2  (cytosol)
   Genes: BCERE0027_RS24420 or BCERE0027_RS21715
   Rhea 15984; KEGG R00178; MetaNetX MNXR95455

21. allophanate hydrolase, EC 3.5.1.54
   Allophanate + H2O + 3 H+ => 2 CO2 + 2 Ammonium  (cytosol)
   Genes: BCERE0027_RS14015 and BCERE0027_RS14020
   MetaNetX MNXR81667

22. amidase, EC 3.5.1.4
   4-Guanidinobutanamide + H2O => 4-Guanidinobutanoate + Ammonium  (cytosol)
   Genes: BCERE0027_RS19195
   MetaNetX MNXR81677

23. amidase, EC 3.5.1.4
   H2O + 2-Phenylacetamide => Ammonium + phenylacetate  (cytosol)
   Genes: BCERE0027_RS19195
   MetaNetX MNXR81678

24. amidase, EC 3.5.1.4
   Acetamide + H2O => Acetate + Ammonium  (cytosol)
   Genes: BCERE0027_RS19195
   MetaNetX MNXR81680

25. amidase, EC 3.5.1.4
   Acrylamide + H2O => acrylate + Ammonium  (cytosol)
   Genes: BCERE0027_RS19195
   MetaNetX MNXR81681

26. Arginine deiminase, EC 3.5.3.6
   L-arginine + H2O => L-citrulline + Ammonium  (cytosol)
   Genes: (WP_000682331.1 or BCERE0027_RS01840) or (WP_000682331.1 or BCERE0027_RS01840)
   MetaNetX MNXR81722

27. arginine decarboxylase, EC 4.1.1.19
   L-arginine + H+ => agmatinium(2+) + CO2  (cytosol)
   Genes: WP_000084899.1 or BCERE0027_RS18275 or WP_001075301.1
   MetaNetX MNXR778

28. Agmantine deiminase, EC 3.5.3.12
   agmatinium(2+) + H2O => N-Carbamoylputrescine + Ammonium  (cytosol)
   Genes: WP_001244204.1 or BCERE0027_RS15990 or WP_033687055.1
   MetaNetX MNXR81576

29. agmatinase, EC 3.5.3.11
   agmatinium(2+) + H2O => Putrescine + Urea  (cytosol)
   Genes: BCERE0027_RS25230 or WP_001209831.1
   MetaNetX MNXR558

30. Spermidine:putrescine 4-aminobutyltransferase
   Putrescine + Spermidine <=> trimethylenediaminium + Homospermidine  (cytosol)
   Genes: (BCERE0027_RS19620 or WP_000103897.1) or WP_000504780.1

31. Putrescine:putrescine 4-aminobutyltransferase (ammonia-forming)
   2 Putrescine <=> Homospermidine + Ammonium  (cytosol)
   Genes: BCERE0027_RS19620 or WP_000103897.1

32. Carbamate kinase, EC 2.7.2.2
   ATP + CO2 + Ammonium <=> ADP + Carbamoyl phosphate + 2 H+  (cytosol)
   Genes: BCERE0027_RS01855 or WP_000113951.1
   MetaNetX MNXR81878

33. N-acetylornithine carbamoyltransferase, EC 2.1.3.9
   N(2)-acetyl-L-ornithine + Carbamoyl phosphate => N-Acetyl-L-citrulline + phosphate  (cytosol)
   Genes: BCERE0027_RS16875 or WP_000019766.1 or WP_000193009.1 or BCERE0027_RS15515
   MetaNetX MNXR8742

34. Creatinine iminohydrolase
   creatinine + H2O + H+ <=> N-Methylhydantoin + Ammonium  (cytosol)
   Genes: WP_000258858.1 or BCERE0027_RS15445 or BCERE0027_RS18785

35. L-Erythro-4-Hydroxyglutamate:2-Oxoglutarate Aminotransferase, EC 2.6.1.1
   2-Oxoglutarate + erythro-4-hydroxy-L-glutamate(1-) => 4-hydroxy-2-oxoglutarate(2-) + L-glutamate  (cytosol)
   Genes: BCERE0027_RS09400 or BCERE0027_RS28715 or BCERE0027_RS17170 or WP_000761570.1 or BCERE0027_RS07535
   MetaNetX MNXR33771

36. gamma-glutamyl-gamma aminobutyric acid dehydrogenase, EC 1.2.1.-
   gamma-glutamyl-gamma-butyraldehyde + H2O + NADP+ <=> gamma-glutamyl-gamma aminobutyric acid + 2 H+ + NADPH  (cytosol)
   Genes: WP_000591715.1 or WP_000414846.1 or BCERE0027_RS11240 or BCERE0027_RS18120
   MetaNetX MNXR2598

37. gamma-glutamyl-gamma-aminobutyric acid hydrolase, EC 3.5.1.94
   gamma-glutamyl-gamma aminobutyric acid + H2O => 4-Aminobutanoate + L-glutamate  (cytosol)
   Genes: WP_033687126.1

38. Gamma-glutamyl-gamma aminobutyric acid dehydrogenase, NAD, EC 1.2.1.-
   gamma-glutamyl-gamma-butyraldehyde + H2O + NAD+ <=> gamma-glutamyl-gamma aminobutyric acid + 2 H+ + NADH  (cytosol)
   Genes: WP_000591715.1 or BCERE0027_RS11240 or WP_000414846.1 or BCERE0027_RS18120
   MetaNetX MNXR85589

39. S-Adenosyl-L-methionine:[myelin-basic-protein]-arginine N-omega methyltransferase
   S-Adenosyl-L-methionine + [Myeline basic protein] L-arginine <=> S-Adenosyl-L-homocysteine + H+ + [Myeline basic protein] N(omega)-methyl-L-arginine  (cytosol)
   Genes: WP_000649674.1

40. methylthioadenosine nucleosidase, EC 3.2.2.16
   5-Methylthioadenosine + H2O => 5-Methylthio-D-ribose + Adenine  (cytosol)
   Genes: (BCERE0027_RS13325 or BCERE0027_RS20445 or BCERE0027_RS11755) and (BCERE0027_RS11755 or WP_000859289.1 or BCERE0027_RS13325 or BCERE0027_RS20445 or WP_000151939.1)
   MetaNetX MNXR3638

41. 5-methylthioribose kinase, EC 2.7.1.100
   5-Methylthio-D-ribose + ATP => 5-Methylthio-5-deoxy-D-ribose 1-phosphate + ADP + H+  (cytosol)
   Genes: (BCERE0027_RS01700 or BCERE0027_RS19200) or (WP_000033072.1 or WP_000542684.1)
   MetaNetX MNXR3651

42. 5-Methylthioribose-1-Phosphate Isomerase, EC 5.3.1.23
   5-Methylthio-5-deoxy-D-ribose 1-phosphate <=> 5-Methylthio-5-deoxy-D-ribulose 1-phosphate  (cytosol)
   Genes: WP_000104604.1 or BCERE0027_RS01705 or BCERE0027_RS19205
   Rhea 19992; KEGG R04420; MetaNetX MNXR101759

43. 5-Methylthio-5-Deoxy-D-Ribulose 1-Phosphate Dehydratase, EC 4.2.1.109
   5-Methylthio-5-deoxy-D-ribulose 1-phosphate => 2,3-diketo-5-methylthio-1-phosphopentane + H2O  (cytosol)
   Genes: BCERE0027_RS19175
   Rhea 15552; KEGG R07392; MetaNetX MNXR101445

44. Nitric Oxide Synthase (Intermediate Forming), EC 1.14.13.39
   L-arginine + H+ + NADPH + O2 => H2O + NADP+ + N-(omega)-Hydroxyarginine  (cytosol)
   Genes: WP_000047627.1 or BCERE0027_RS25600
   MetaNetX MNXR102006

45. N-(omega)-Hydroxyarginine,NADPH:oxygen oxidoreductase (nitric-oxide-forming), EC 1.14.13.165
   NADPH + 2 N-(omega)-Hydroxyarginine + 2 O2 => 2 L-citrulline + 2 H2O + H+ + NADP+ + 2 Nitric oxide  (cytosol)
   Genes: WP_000047627.1 or BCERE0027_RS25600
   MetaNetX MNXR79457

46. Succinylarginine dihydrolase, EC 2.6.1.69
   2 H2O + 2 H+ + N2-Succinyl-L-arginine => CO2 + 2 Ammonium + N2-Succinyl-L-ornithine  (cytosol)
   Genes: BCERE0027_RS01840 or WP_000682331.1
   MetaNetX MNXR84149

47. Spermidine acetyltransferase, EC 2.3.1.57
   Acetyl-CoA + Spermidine => N(1)-acetylspermidinium(2+) + CoA + H+  (cytosol)
   Genes: WP_001071092.1 or BCERE0027_RS23405
   MetaNetX MNXR104491

48. Spermidine acetyltransferase (N8), EC 2.3.1.57, 2.6.1.29
   Acetyl-CoA + Spermidine => CoA + H+ + N(8)-acetylspermidinium(2+)  (cytosol)
   Genes: BCERE0027_RS23405 or WP_001071092.1
   MetaNetX MNXR104492